Organism: Saccharomyces cerevisiae
Category: Metabolite Pathway / Metabolic

Summary:
The biosynthesis of cardiolipin (CL) begins in the endoplasmic reticulum. Glycerone phosphate interacts with an NADPH resulting in the release of NADP and glycerol 3-phosphate. Glycerol 3-phosphate reacts with glycerol-3-phosphate O-acyltransferase resulting in the release of 1-acyl-sn-glycerol 3-phosphate (lysophosphatidic acid or LysoPA). The resulting compound reacts with an acyl-CoA via lysophosphatidate acyltransferase, resulting in the release of a phosphatidic acid (PA or 1,2-diacyl-sn-glycerol 3-phosphate). Phosphatidic acid is transported to the mitochondrial outer membrane. Once in, it gets transported into the mitochondrial inner membrane. The phosphatidic acid reacts with cytidine triphosphate through a phosphatidate cytidyltransferase resulting in the release of a CDP-diacylglycerol (CDP-DG). The resulting compound reacts with a glycerol 3-phosphate through a CDP-diacylglycerol-glycerol-3-phosphate 3-phosphatidyltransferase resulting in the release of cytidine monophosphate and phosphatidylglycerophosphate (PGP). PGP reacts with phosphatidylglycerophosphatase GEP4 resulting in the release of phosphatidylglycerol (PG). PG reacts with a CDP-DG through a cardiolipin synthase resulting in the release of CL and cytidine monophosphate. Cardiolipin remodelling begins with the removal of an acyl chain to form 1-monolysocardiolipin (1-MLCL) via the lipase Cld1p. This is followed by the enzyme Taz1p transferring an acyl chain from a phospholipid (e.g. phosphatidylcholine) to reform cardiolipin.

Proteins:
Glycerol-3-phosphate O-acyltransferase 2 (GPT2, P36148); Glycerol-3-phosphate O-acyltransferase 1 (SCT1, P32784); acyl-CoA:lyso-phospholipid acyltransferase (ALE1, Q08548); Probable 1-acyl-sn-glycerol-3-phosphate acyltransferase (SLC1, P33333); Lipase 4 (TGL4, P36165); Lysophosphatidic acid:oleoyl-CoA acyltransferase 1 (LOA1, Q06508); Lipase 5 (TGL5, Q12043); CDP-diacylglycerol--glycerol-3-phosphate 3-phosphatidyltransferase (PGS1, P25578); Phosphatidate cytidylyltransferase, mitochondrial (TAM41, P53230); Phosphatidylglycerophosphatase GEP4, mitochondrial (GEP4, P38812); Protein UPS1, mitochondrial (UPS1, Q05776); Mitochondrial distribution and morphology protein 34 (MDM34, P53083); Phosphatidate cytidylyltransferase (CDS1, P38221); Mitochondrial distribution and morphology protein 35 (MDM35, O60200); Maintenance of mitochondrial morphology protein 1 (MMM1, P41800); Mitochondrial distribution and morphology protein 10 (MDM10, P18409); Mitochondrial distribution and morphology protein 12 (MDM12, Q92328); Cardiolipin synthase (CMP-forming) (CRD1, Q07560); lipase Cldp1 (CENPK1137D_3078, N1P9W4); transacylase Taz1p (CENPK1137D_1833, N1NWI7)

Metabolites:
(2E)-Hexadecenoyl-CoA; 1-MLCL(0:0/16:0/16:0/16:0); 1-palmitoylglycerol 3-phosphate; 2-MLCL(16:0/16:0/16:0/0:0); CDP-DG(14:1(9Z)/18:1(11Z)); CDP-DG(14:1(9Z)/18:1(9Z)); CL(14:1(9Z)/18:1(11Z)/14:1(9Z)/18:1(9Z)); Coenzyme A; Cytidine monophosphate; Cytidine triphosphate; Glycerol 3-phosphate; Glycerone phosphate; Hydrogen Ion; NADP; NADPH; PA(14:1(9Z)/18:1(11Z)); PG(14:1(9Z)/18:1(11Z)); PGP(14:1(9Z)/18:1(11Z)); Palmityl-CoA; Phosphate; Pyrophosphate; Water

Reactions and transport:
1. Hydrogen Ion + Glycerone phosphate + NADPH => NADP + Glycerol 3-phosphate
2. (2E)-Hexadecenoyl-CoA + Glycerol 3-phosphate => Coenzyme A + 1-palmitoylglycerol 3-phosphate; enzyme: Glycerol-3-phosphate O-acyltransferase (GPT2, SCT1)
3. Palmityl-CoA + 1-palmitoylglycerol 3-phosphate => Coenzyme A + PA(14:1(9Z)/18:1(11Z)); enzyme: oleoyl-CoA: lysophosphatidate acyltransferase (LOA1, ALE1, TGL4, SLC1, TGL5)
4. Transport: PA(14:1(9Z)/18:1(11Z)) [Endoplasmic Reticulum] => PA(14:1(9Z)/18:1(11Z)) [Mitochondrial Outer Membrane]; transporter: ERMES COMPLEX (MMM1, MDM12, MDM10, MDM34)
5. Transport: PA(14:1(9Z)/18:1(11Z)) [Mitochondrial Outer Membrane] => PA(14:1(9Z)/18:1(11Z)) [Inner Membrane]; transporter: Ups1/Mdm35p heterodimer (UPS1, MDM35)
6. Cytidine triphosphate + PA(14:1(9Z)/18:1(11Z)) + Hydrogen Ion => CDP-DG(14:1(9Z)/18:1(11Z)) + Pyrophosphate; enzyme: Phosphatidate cytidylyltransferase (CDS1, TAM41); EC 2.7.7.41
7. CDP-DG(14:1(9Z)/18:1(11Z)) + Glycerol 3-phosphate => Cytidine monophosphate + PGP(14:1(9Z)/18:1(11Z)) + Hydrogen Ion; enzyme: CDP-diacylglycerol--glycerol-3-phosphate 3-phosphatidyltransferase (PGS1); EC 2.7.8.5
8. PGP(14:1(9Z)/18:1(11Z)) + Water => PG(14:1(9Z)/18:1(11Z)) + Phosphate; enzyme: Phosphatidylglycerophosphatase GEP4, mitochondrial (GEP4); EC 3.1.3.27
9. PG(14:1(9Z)/18:1(11Z)) + CDP-DG(14:1(9Z)/18:1(9Z)) => Cytidine monophosphate + Hydrogen Ion + CL(14:1(9Z)/18:1(11Z)/14:1(9Z)/18:1(9Z)); enzyme: Cardiolipin synthase (CMP-forming) (CRD1); EC 2.7.8.41
10. CL(14:1(9Z)/18:1(11Z)/14:1(9Z)/18:1(9Z)) => CL(14:1(9Z)/18:1(11Z)/14:1(9Z)/18:1(9Z)) (the change is not specified)
11. CL(14:1(9Z)/18:1(11Z)/14:1(9Z)/18:1(9Z)) => 1-MLCL(0:0/16:0/16:0/16:0); enzyme: lipase Cldp1 (CENPK1137D_3078)
12. 1-MLCL(0:0/16:0/16:0/16:0) => 2-MLCL(16:0/16:0/16:0/0:0)
13. 2-MLCL(16:0/16:0/16:0/0:0) => 2-MLCL(16:0/16:0/16:0/0:0) (the change is not specified)
14. 2-MLCL(16:0/16:0/16:0/0:0) => CL(14:1(9Z)/18:1(11Z)/14:1(9Z)/18:1(9Z)); enzyme: transacylase Taz1p (CENPK1137D_1833)

References:
PMID 8196651, PMID 7961476, PMID 15210723, PMID 7476212, PMID 8789261, PMID 9169874, PMID 11544256, PMID 8196765, PMID 24374639, PMID 7608137, PMID 1332308, PMID 8972579, PMID 8203164

Pathway: Cardiolipin Biosynthesis CL(14:1(9Z)/18:1(11Z)/14:1(9Z)/18:1(9Z)) (SMP0010446, PW011304)